AGORA2 Acinetobacter baumannii Naval 57: Others
Organism: Acinetobacter baumannii Naval 57
4 reactions and 8 genes.

- Malonate + H+ → Acetate + CO2 in the cytosol. Malonate decarboxylase (EC 4.1.1.89), encoded by ACINNAV57_RS08195 and unknown genes and ACINNAV57_RS08190 and ACINNAV57_RS08200 and unknown gene and ACINNAV57_RS08210. MetaNetX MNXR8903.
- NADP+ + Protein dithiol ⇌ H+ + NADPH + Protein disulfide in the cytosol. NADPH protein-disulfide oxidoreductase, encoded by ACINNAV57_RS23090. MetaNetX MNXR7442.
- Ubiquinone-8 + Tricarballylate → cis-Aconitate + Ubiquinol-8 in the cytosol. Tricarballylate oxidase, encoded by ACINNAV57_RS05560 and ACINNAV57_RS05565. MetaNetX MNXR80843.
- H2O + Peptide-L-methionine + Oxidized thioredoxin ⇌ Peptide-L-methionine (R)-S-oxide + Reduced thioredoxin in the cytosol. Peptide-methionine thioredoxin-disulfide S-oxidoreductase, encoded by ACINNAV57_RS18830. MetaNetX MNXR85179.

Genes: ACINNAV57_RS08195, ACINNAV57_RS08190, ACINNAV57_RS08200, ACINNAV57_RS08210, ACINNAV57_RS23090, ACINNAV57_RS05560, ACINNAV57_RS05565, ACINNAV57_RS18830